One subsystem of 38323.36 (emmamglass/Bacterial_Pathogens_GENRE_Database), a genome-scale metabolic model of Bartonella henselae: 19 reactions and 24 genes.
The model file names no subsystems; reactions are grouped by the subsystem or pathway that their identifiers have in BiGG, VMH, KEGG or MetaCyc, so a group may be only a fragment of its pathway.
Gene identifiers with a prefix, such as bhe:BH09980, appear to be sequence matches in KEGG and can belong to other species.

1. Arginyl-tRNA synthetase, EC 6.1.1.19
   L-Arginine + tRNA(Arg) + ATP ⇌ L-Arginyl-tRNA + PPi + AMP + H+  (cytosol)
   Genes: bhe:BH09980

2. Glycine:tRNA(Gly) ligase (AMP-forming), EC 6.1.1.14
   Glycine + tRNA(Gly) + ATP ⇌ Glycyl-tRNA(Gly) + PPi + AMP + H+  (cytosol)
   Genes: bhe:BH04160 or bhe:BH04150

3. L-Tryptophan -tRNA(Trp) ligase (AMP-forming), EC 6.1.1.2
   L-Tryptophan + tRNA(Trp) + ATP ⇌ L-Tryptophanyl-tRNA(Trp) + PPi + AMP + H+  (cytosol)
   Genes: bhn:PRJBM_01331

4. Isoleucyl-tRNA synthetase, EC 6.1.1.5
   L-Isoleucine + tRNA(Ile) + ATP ⇌ L-Isoleucyl-tRNA(Ile) + PPi + AMP + H+  (cytosol)
   Genes: bhe:BH02580 or gxl:H845_2502

5. L-Phenylalanine:tRNA(Ala) ligase (AMP-forming), EC 6.1.1.20
   tRNA(Phe) + ATP + L-Phenylalanine ⇌ L-Phenylalanyl-tRNA(Phe) + PPi + AMP + H+  (cytosol)
   Genes: bhe:BH00840 or bhe:BH00850

6. L-Tyrosine:tRNA(Tyr) ligase (AMP-forming), EC 6.1.1.1
   L-Tyrosine + tRNA(Tyr) + ATP ⇌ L-Tyrosyl-tRNA(Tyr) + PPi + AMP + H+  (cytosol)
   Genes: bhe:BH08670

7. Histidyl-tRNA synthetase, EC 6.1.1.21
   L-Histidine + tRNA(His) + ATP ⇌ L-Histidyl-tRNA(His) + PPi + AMP + H+  (cytosol)
   Genes: bhe:BH13610

8. L-Threonine:tRNA(Thr) ligase (AMP-forming), EC 6.1.1.3
   tRNA(Thr) + ATP + L-Threonine ⇌ L-Threonyl-tRNA(Thr) + PPi + AMP + 2 H+  (cytosol)
   Genes: bhe:BH07660

9. L-Cysteine:tRNA(Cys) ligase (AMP-forming), EC 6.1.1.16
   tRNA(Cys) + ATP + L-Cysteine ⇌ L-Cysteinyl-tRNA(Cys) + PPi + AMP + H+  (cytosol)
   Genes: bhe:BH05180 or gdi:GDI2199

10. L-Valine:tRNAVal ligase (AMP-forming), EC 6.1.1.9
   L-Valine + tRNA(Val) + ATP ⇌ L-Valyl-tRNA(Val) + PPi + AMP + H+  (cytosol)
   Genes: bhe:BH10630

11. L-Leucine:tRNA(Leu) ligase (AMP-forming), EC 6.1.1.4
   L-Leucine + tRNA(Leu) + ATP ⇌ L-Leucyl-tRNA + PPi + AMP + H+  (cytosol)
   Genes: bhe:BH15390

12. Aspartyl-tRNA synthetase, EC 6.1.1.12, 6.1.1.23
   tRNA(Asp) + ATP + L-Aspartate ⇌ L-Aspartyl-tRNA(Asp) + PPi + AMP + H+  (cytosol)
   Genes: bhe:BH09790

13. L-Methionine:tRNAMet ligase (AMP-forming), EC 6.1.1.10
   tRNA(Met) + ATP + L-Methionine ⇌ PPi + AMP + H+ + L-Methionyl-tRNA  (cytosol)
   Genes: bhe:BH08480

14. L-Proline:tRNA(Pro) ligase (AMP-forming), EC 6.1.1.15
   tRNA(Pro) + ATP + L-Proline ⇌ L-Prolyl-tRNA(Pro) + PPi + AMP + 2 H+  (cytosol)
   Genes: bhe:BH08790

15. Alanine---Trna Ligase, EC 6.1.1.7
   tRNA(Ala) + ATP + L-Alanine ⇌ L-Alanyl-tRNA + PPi + AMP + H+  (cytosol)
   Genes: bhe:BH10220

16. L-Lysine:tRNALys ligase (AMP-forming), EC 6.1.1.6
   tRNA(Lys) + ATP + L-Lysine ⇌ L-Lysyl-tRNA + PPi + AMP  (cytosol)
   Genes: bhe:BH00240

17. L-Serine:tRNA(Ser) ligase (AMP-forming), EC 6.1.1.11
   tRNA(Ser) + ATP + L-Serine ⇌ L-Seryl-tRNA(Ser) + PPi + AMP + 2 H+  (cytosol)
   Genes: bhe:BH05610

18. Glu-Trna(Gln):L-Glutamine Amido-Ligase(Adp-Forming), EC 6.3.5.7
   Glu-tRNA(Gln) + H2O + ATP + L-Glutamine ⇌ Gln-tRNA(Gln) + ADP + Phosphate + L-Glutamate + H+  (cytosol)
   Genes: bhe:BH08230 or bhe:BH05950 or bhe:BH08240

19. Asp-tRNA(Asn):L-glutamine amido-ligase (ADP-forming), EC 6.3.5.6
   Asn-tRNA(Asn) + ADP + Phosphate + L-Glutamate + 2 H+ ⇌ Asp-tRNA(Asn) + H2O + ATP + L-Glutamine  (cytosol)
   Genes: bhe:BH08230 or bhe:BH05950 or bhe:BH08240

Subsystem: Aminoacyl-tRNA biosynthesis